E. coli iJR904 (bioasp/meneco-pp): Valine, leucine, and isoleucine metabolism
Organism: an organism or community that the file does not name
12 reactions.
The model file names no subsystems; reactions are grouped by the subsystem or pathway that their identifiers have in BiGG, VMH, KEGG or MetaCyc, so a group may be only a fragment of its pathway.

reaction | equation | compartment | EC | gene rule | PMID
DHAD1: Dihydroxy-acid dehydratase (2,3-dihydroxy-3-methylbutanoate) | (R)-2,3-Dihydroxy-3-methylbutanoate → H2O + 3-Methyl-2-oxobutanoate | cytosol | 4.2.1.9 | - | -
IPPS: 2-isopropylmalate synthase | 3-Methyl-2-oxobutanoate + Acetyl-CoA + H2O → H+ + 3-Carboxy-3-hydroxy-4-methylpentanoate + Coenzyme A | cytosol | 2.3.3.13 | - | -
IPPMIb: 2-isopropylmalate hydratase | 2-Isopropylmaleate + H2O ⇌ 3-Carboxy-3-hydroxy-4-methylpentanoate | cytosol | 4.2.1.33 | - | -
VALTA: Valine transaminase | 2-Oxoglutarate + val-L ⇌ glu-L + 3-Methyl-2-oxobutanoate | cytosol | 2.6.1.42, 2.6.1.6 | - | -
VPAMTr: Valine-pyruvate aminotransferase | 3-Methyl-2-oxobutanoate + ala-L ⇌ Pyruvate + val-L | cytosol | 2.6.1.66 | - | -
ACHBS: 2-aceto-2-hydroxybutanoate synthase | 2-Oxobutanoate + H+ + Pyruvate → CO2 + (S)-2-Aceto-2-hydroxybutanoate | cytosol | 2.2.1.6 | - | -
KARA2: Ketol-acid reductoisomerase (2-Acetolactate) | (S)-2-Aceto-2-hydroxybutanoate + H+ + Nicotinamide adenine dinucleotide phosphate - reduced ⇌ Nicotinamide adenine dinucleotide phosphate + (R)-2,3-Dihydroxy-3-methylpentanoate | cytosol | 1.1.1.86 | - | -
ACLS: Acetolactate synthase | H+ + 2 Pyruvate → CO2 + (S)-2-Acetolactate | cytosol | 2.2.1.6 | - | -
KARA1: Ketol-acid reductoisomerase (2,3-dihydroxy-3-methylbutanoate) | (R)-2,3-Dihydroxy-3-methylbutanoate + Nicotinamide adenine dinucleotide phosphate ⇌ H+ + Nicotinamide adenine dinucleotide phosphate - reduced + (S)-2-Acetolactate | cytosol | 1.1.1.383, 1.1.1.86 | - | -
LEUTAi: Leucine transaminase (irreversible) | 4-Methyl-2-oxopentanoate + glu-L → leu-L + 2-Oxoglutarate | cytosol | 2.6.1.42, 2.6.1.6, 2.6.1.67 | - | -
OMCDC: 2-Oxo-4-methyl-3-carboxypentanoate decarboxylation | 3-Carboxy-4-methyl-2-oxopentanoate + H+ → CO2 + 4-Methyl-2-oxopentanoate | cytosol | 1.1.1.85 | - | -
THRD_L: L-threonine deaminase | thr-L → Ammonium + 2-Oxobutanoate | cytosol | 4.3.1.19 | - | -